Path2Models BMID000000142172: Butanoate metabolism
Organism: Gluconobacter oxydans H24
8 reactions and 10 genes.
The model assigns no subsystems; reactions are grouped by the KEGG pathway of their KEGG reaction, so a group may be only a fragment of its pathway. Arrows are two-way because the pipeline did not curate directions.

reaction | equation | compartment | EC | gene rule | PMID
Succinate-semialdehyde:NADP+ oxidoreductase | 2 H(+) + succinate(2-) + NADPH ⇌ 4-oxobutanoate + H2O + NADP(+) | intracellular | 1.2.1.16, 1.2.1.79 | B932_0993 or B932_1823 | -
Succinate-semialdehyde:NAD+ oxidoreductase | 2 H(+) + NADH(2-) + succinate(2-) ⇌ 4-oxobutanoate + H2O + NAD(+) | intracellular | 1.2.1.16, 1.2.1.24 | B932_0993 or B932_1823 | -
(R)-Malate:NAD+ oxidoreductase (decarboxylating) | (R)-malate(2-) + NAD(+) ⇌ NADH(2-) + CO(2) + pyruvate | intracellular | 1.1.1.83 | B932_1841 | -
pyruvate:pyruvate acetaldehydetransferase (decarboxylating) | H(+) + 2 pyruvate ⇌ CO(2) + 2-acetyllactate | intracellular | 2.2.1.6, 4.1.3.18 | B932_1037 or B932_1038 | -
pyruvate:ferredoxin 2-oxidoreductase (CoA-acetylating) | H(+) + CO(2) + reduced ferredoxin + acetyl-CoA(4-) ⇌ CoA + oxidized ferredoxin + pyruvate | intracellular | 1.2.7.-, 1.2.7.1 | B932_2706 or B932_2707 or B932_2708 or B932_2709 | -
Acetyl-CoA:formate C-acetyltransferase | CoA + pyruvate ⇌ acetyl-CoA(4-) + formate | intracellular | 1.97.1.4, 2.3.1.54 | B932_2706 or B932_2707 or B932_2708 or B932_2709 | -
(R,R)-Butane-2,3-diol:NAD+ oxidoreductase | H(+) + NADH(2-) + (R)-acetoin ⇌ (R,R)-butane-2,3-diol + NAD(+) | intracellular | 1.1.1.4 | B932_3484 | -
(R)-Acetoin:NAD+ oxidoreductase | H(+) + NADH(2-) + butane-2,3-dione ⇌ (R)-acetoin + NAD(+) | intracellular | 1.1.1.303, 1.1.1.4, 1.1.1.5 | B932_3484 | -